Lipids in an organism or community that the file does not name
Subsystem of SRR9206015.asm1 (Gibbons-Lab/2021_microbiome_course_data), a genome-scale metabolic model of an organism or community that the file does not name. It holds 9 reactions and 8 genes.
The model file names no subsystems; reactions are grouped by the subsystem or pathway that their identifiers have in BiGG, VMH, KEGG or MetaCyc, so a group may be only a fragment of its pathway.

reaction | equation | compartment | EC | gene rule | PMID
ACACT5r_1: Acetyl CoA C acyltransferase  decanoyl CoA | Acetyl-CoA + Decanoyl CoA <-> 3-Oxododecanoyl-CoA + Coenzyme A | cytosol | 2.3.1.16 | - | -
ACACT6r_1: Acetyl CoA C acyltransferase  dodecanoyl CoA | Acetyl-CoA + Dodecanoyl CoA n C120CoA <-> 3-Oxotetradecanoyl-CoA + Coenzyme A | cytosol | - | - | -
ACOAD4_1: Acyl CoA dehydrogenase  decanoyl CoA | Decanoyl CoA + Nicotinamide adenine dinucleotide <-> Trans-Dec-2-enoyl-CoA + H+ + Nicotinamide adenine dinucleotide - reduced | cytosol | 1.3.99.3 | k141_2294_45 | -
ACOAD5_1: Acyl CoA dehydrogenase  dodecanoyl CoA | Dodecanoyl CoA n C120CoA + Nicotinamide adenine dinucleotide <-> H+ + Nicotinamide adenine dinucleotide - reduced + Trans Dodec 2 enoyl CoA | cytosol | - | k141_2294_45 | -
ECOAH5_1: 3 hydroxyacyl CoA dehydratase  3 hydroxydodecanoyl CoA | (S)-3-Hydroxydodecanoyl-CoA <-> H2O + Trans Dodec 2 enoyl CoA | cytosol | 4.2.1.17, 4.2.1.74 | k141_2722_23 | -
ACOAD7: Acyl-CoA dehydrogenase (hexadecanoyl-CoA) | Nicotinamide adenine dinucleotide + Palmitoyl-CoA (n-C16:0CoA) <-> H+ + Trans-Hexadec-2-enoyl-CoA + Nicotinamide adenine dinucleotide - reduced | cytosol | - | k141_2294_45 | -
HACD1_1: 3 hydroxyacyl CoA dehydrogenase  acetoacetyl CoA | Acetoacetyl-CoA + H+ + Nicotinamide adenine dinucleotide - reduced <-> S 3 Hydroxybutyryl CoA + Nicotinamide adenine dinucleotide | cytosol | 1.1.1.35 | - | -
ECOAH1_1: 3 hydroxyacyl CoA dehydratase  3 hydroxybutanoyl CoA | S 3 Hydroxybutyryl CoA <-> Crotonoyl-CoA + H2O | cytosol | 4.2.1.150, 4.2.1.17, 4.2.1.55 | k141_2722_23 | -
KAS2: B-ketoacyl synthetase (n-C14:0) | Acetyl-CoA + 17 H+ + 6 Malonyl CoA + 12 Nicotinamide adenine dinucleotide phosphate - reduced -> 6 CO2 + 7 Coenzyme A + 5 H2O + 12 Nicotinamide adenine dinucleotide phosphate + Tetradecanoate (n-C14:0) | cytosol | 2.3.1.41 | (k141_2249_25 and k141_2670_23 and k141_3206_220 and k141_3650_109) or (k141_2249_25 and k141_2348_32 and k141_2670_23 and k141_2725_7 and k141_3206_220) | -